One subsystem of Lreu_TD1 (Lactobacillus_reuteri_MM41A_GEM), a genome-scale metabolic model of Limosilactobacillus reuteri: 68 reactions and 40 genes.
The model file names no subsystems; reactions are grouped by the subsystem or pathway that their identifiers have in BiGG, VMH, KEGG or MetaCyc, so a group may be only a fragment of its pathway.

reaction | equation | compartment | EC | gene rule | PMID
3-hydroxyacyl-[acyl-carrier-protein] dehydratase (n-C10:0) | (R)-3-Hydroxydecanoyl-[acyl-carrier protein] => H2O + Trans-Dec-2-enoyl-[acyl-carrier protein] | cytosol | 2.3.1.-, 2.3.1.85, 2.3.1.86, 4.2.1.58, 4.2.1.59, 4.2.1.60, 4.2.1.61 | b0954_missing or N134_RS05270 | -
Enoyl-[acyl-carrier-protein] reductase (NADH) (n-C10:0) | H+ + NADH + Trans-Dec-2-enoyl-[acyl-carrier protein] => Decanoyl-ACP (n-C10:0ACP) + NAD+ | cytosol | 2.3.1.- | N134_RS05250 | -
Enoyl-[acyl-carrier-protein] reductase (NADPH) (n-C10:0) | H+ + NADPH + Trans-Dec-2-enoyl-[acyl-carrier protein] => Decanoyl-ACP (n-C10:0ACP) + NADP+ | cytosol | 2.3.1.86 | N134_RS05250 | -
3-hydroxyacyl-[acyl-carrier-protein] dehydratase (n-C12:0) | (R)-3-Hydroxydodecanoyl-[acyl-carrier protein] => H2O + Trans-Dodec-2-enoyl-[acyl-carrier protein] | cytosol | 2.3.1.-, 2.3.1.85, 2.3.1.86, 4.2.1.58, 4.2.1.59, 4.2.1.60, 4.2.1.61 | N134_RS05270 or b0954_missing | -
Enoyl-[acyl-carrier-protein] reductase (NADH) (n-C12:0) | H+ + NADH + Trans-Dodec-2-enoyl-[acyl-carrier protein] => Dodecanoyl-ACP (n-C12:0ACP) + NAD+ | cytosol | 2.3.1.- | N134_RS05250 | -
fatty-acyl-ACP hydrolase | Dodecanoyl-ACP (n-C12:0ACP) + H2O <=> Acyl carrier protein + Dodecanoate + H+ | cytosol | 3.1.2.21 | N134_RS01730 | -
fatty-acyl-ACP hydrolase | H2O + Myristoyl-ACP (n-C14:0ACP) <=> Acyl carrier protein + H+ + tetradecanoate | cytosol | 3.1.2.14 | N134_RS01730 | -
fatty-acyl-ACP hydrolase | H2O + Cis-tetradec-7-enoyl-[acyl-carrier protein] (n-C14:1) <=> Acyl carrier protein + H+ + tetradecenoate (n-C14:1) | cytosol | 3.1.2.14 | N134_RS01730 | -
fatty-acyl-ACP hydrolase | H2O + Palmitoyl-ACP (n-C16:0ACP) <=> Acyl carrier protein + H+ + Hexadecanoate (n-C16:0) | cytosol | 3.1.2.14 | N134_RS01730 | -
fatty-acyl-ACP hydrolase | H2O + Hexadecanoyl acyl carrier protein <=> Acyl carrier protein + H+ + hexadecenoate (n-C16:1) | cytosol | 3.1.2.14 | N134_RS01730 | -
Enoyl-[acyl-carrier-protein] reductase (NADPH) (n-C12:0) | H+ + NADPH + Trans-Dodec-2-enoyl-[acyl-carrier protein] => Dodecanoyl-ACP (n-C12:0ACP) + NADP+ | cytosol | 2.3.1.86 | N134_RS05250 | -
3-hydroxyacyl-[acyl-carrier-protein] dehydratase (n-C12:1) | (R)-3-hydroxy-cis-dodec-5-enoyl-[acyl-carrier protein] => H2O + Trans-3-cis-5-dodecenoyl-[acyl-carrier protein] | cytosol | 4.2.1.61 | b0954_missing or N134_RS05270 | -
Enoyl-[acyl-carrier-protein] reductase (NADH) (n-C12:1) | H+ + NADH + Trans-3-cis-5-dodecenoyl-[acyl-carrier protein] => Cis-dodec-5-enoyl-[acyl-carrier protein] (n-C12:1) + NAD+ | cytosol | 1.3.1.9 | N134_RS05250 | -
Enoyl-[acyl-carrier-protein] reductase (NADPH) (n-C12:1) | H+ + NADPH + Trans-3-cis-5-dodecenoyl-[acyl-carrier protein] => Cis-dodec-5-enoyl-[acyl-carrier protein] (n-C12:1) + NADP+ | cytosol | 1.3.1.10 | N134_RS05250 | -
3-hydroxyacyl-[acyl-carrier-protein] dehydratase (n-C14:0) | (R)-3-Hydroxytetradecanoyl-[acyl-carrier protein] => H2O + Trans-Tetradec-2-enoyl-[acyl-carrier protein] | cytosol | 2.3.1.-, 2.3.1.85, 2.3.1.86, 4.2.1.59, 4.2.1.61 | b0954_missing or N134_RS05270 | -
Enoyl-[acyl-carrier-protein] reductase (NADH) (n-C14:0) | H+ + NADH + Trans-Tetradec-2-enoyl-[acyl-carrier protein] => Myristoyl-ACP (n-C14:0ACP) + NAD+ | cytosol | 2.3.1.- | N134_RS05250 | -
Enoyl-[acyl-carrier-protein] reductase (NADPH) (n-C14:0) | H+ + NADPH + Trans-Tetradec-2-enoyl-[acyl-carrier protein] => Myristoyl-ACP (n-C14:0ACP) + NADP+ | cytosol | 2.3.1.86 | N134_RS05250 | -
3-hydroxyacyl-[acyl-carrier-protein] dehydratase (n-C14:1) | (R)-3-hydroxy-cis-myristol-7-eoyl-[acyl-carrier protein] => H2O + Trans-3-cis-7-myristoleoyl-[acyl-carrier protein] | cytosol | 4.2.1.61 | b0954_missing or N134_RS05270 | -
Enoyl-[acyl-carrier-protein] reductase (NADH) (n-C14:1) | H+ + NADH + Trans-3-cis-7-myristoleoyl-[acyl-carrier protein] => NAD+ + Cis-tetradec-7-enoyl-[acyl-carrier protein] (n-C14:1) | cytosol | 1.3.1.9 | N134_RS05250 | -
Enoyl-[acyl-carrier-protein] reductase (NADPH) (n-C14:1) | H+ + NADPH + Trans-3-cis-7-myristoleoyl-[acyl-carrier protein] => NADP+ + Cis-tetradec-7-enoyl-[acyl-carrier protein] (n-C14:1) | cytosol | 1.3.1.10 | N134_RS05250 | -
3-hydroxyacyl-[acyl-carrier-protein] dehydratase (n-C16:0) | R-3-hydroxypalmitoyl-[acyl-carrier protein] => H2O + Trans-Hexadec-2-enoyl-[acyl-carrier protein] | cytosol | 2.3.1.-, 2.3.1.85, 2.3.1.86, 4.2.1.59, 4.2.1.61 | b0954_missing or N134_RS05270 | -
Enoyl-[acyl-carrier-protein] reductase (NADH) (n-C16:0) | H+ + NADH + Trans-Hexadec-2-enoyl-[acyl-carrier protein] => NAD+ + Palmitoyl-ACP (n-C16:0ACP) | cytosol | 1.3.1.9 | N134_RS05250 | -
Enoyl-[acyl-carrier-protein] reductase (NADPH) (n-C16:0) | H+ + NADPH + Trans-Hexadec-2-enoyl-[acyl-carrier protein] => NADP+ + Palmitoyl-ACP (n-C16:0ACP) | cytosol | 1.3.1.10 | N134_RS05250 | -
3-hydroxyacyl-[acyl-carrier-protein] dehydratase (n-C16:1) | (R)-3-hydroxy-cis-palm-9-eoyl-[acyl-carrier protein] => H2O + Trans-3-cis-9-palmitoleoyl-[acyl-carrier protein] | cytosol | 4.2.1.61 | b0954_missing or N134_RS05270 | -
Enoyl-[acyl-carrier-protein] reductase (NADH) (n-C16:1) | H+ + NADH + Trans-3-cis-9-palmitoleoyl-[acyl-carrier protein] => Hexadecanoyl acyl carrier protein + NAD+ | cytosol | 1.3.1.9 | N134_RS05250 | -
Enoyl-[acyl-carrier-protein] reductase (NADPH) (n-C16:1) | H+ + NADPH + Trans-3-cis-9-palmitoleoyl-[acyl-carrier protein] => Hexadecanoyl acyl carrier protein + NADP+ | cytosol | 1.3.1.10 | N134_RS05250 | -
3-hydroxyacyl-[acyl-carrier-protein] dehydratase (n-C18:0) | (R)-3-Hydroxyoctadecanoyl-[acyl-carrier protein] => H2O + Trans-octadec-2-enoyl-[acyl-carrier protein] | cytosol | 2.3.1.-, 4.2.1.-, 4.2.1.61 | b0954_missing or N134_RS05270 | -
Enoyl-[acyl-carrier-protein] reductase (NADH) (n-C18:0) | H+ + NADH + Trans-octadec-2-enoyl-[acyl-carrier protein] => NAD+ + Octadecanoyl-ACP (n-C18:0ACP) | cytosol | 1.3.1.9 | N134_RS05250 | -
Enoyl-[acyl-carrier-protein] reductase (NADPH) (n-C18:0) | H+ + NADPH + Trans-octadec-2-enoyl-[acyl-carrier protein] => NADP+ + Octadecanoyl-ACP (n-C18:0ACP) | cytosol | 1.3.1.10 | N134_RS05250 | -
3-hydroxyacyl-[acyl-carrier-protein] dehydratase (n-C18:1) | (R)-3-hydroxy-cis-vacc-11-enoyl-[acyl-carrier protein] => H2O + Trans-3-cis-11-vacceoyl-[acyl-carrier protein] | cytosol | 4.2.1.61 | b0954_missing or N134_RS05270 | -
Enoyl-[acyl-carrier-protein] reductase (NADH) (n-C18:1) | H+ + NADH + Trans-3-cis-11-vacceoyl-[acyl-carrier protein] => NAD+ + Cis Octadec 2 enoyl acyl carrier protein | cytosol | 1.3.1.9 | N134_RS05250 | -
Enoyl-[acyl-carrier-protein] reductase (NADPH) (n-C18:1) | H+ + NADPH + Trans-3-cis-11-vacceoyl-[acyl-carrier protein] => NADP+ + Cis Octadec 2 enoyl acyl carrier protein | cytosol | 1.3.1.10 | N134_RS05250 | -
3-hydroxyacyl-[acyl-carrier-protein] dehydratase (n-C4:0) | (3R)-3-Hydroxyacyl-[acyl-carrier protein] => But 2 enoyl acyl carrier protein + H2O | cytosol | 4.2.1.58 | b0954_missing or N134_RS05270 | -
Enoyl-[acyl-carrier-protein] reductase (NADH) (n-C4:0) | But 2 enoyl acyl carrier protein + H+ + NADH => Butyryl acyl carrier protein + NAD+ | cytosol | 2.3.1.- | N134_RS05250 | -
Enoyl-[acyl-carrier-protein] reductase (NADPH) (n-C4:0) | But 2 enoyl acyl carrier protein + H+ + NADPH => Butyryl acyl carrier protein + NADP+ | cytosol | 2.3.1.86 | N134_RS05250 | -
3-hydroxyacyl-[acyl-carrier-protein] dehydratase (n-C6:0) | (R)-3-Hydroxyhexanoyl-[acyl-carrier protein] => H2O + Trans-Hex-2-enoyl-[acyl-carrier protein] | cytosol | 2.3.1.-, 2.3.1.85, 2.3.1.86, 4.2.1.58, 4.2.1.59 | b0954_missing or N134_RS05270 | -
Enoyl-[acyl-carrier-protein] reductase (NADH) (n-C6:0) | H+ + NADH + Trans-Hex-2-enoyl-[acyl-carrier protein] => Hexanoyl acyl carrier protein + NAD+ | cytosol | 2.3.1.- | N134_RS05250 | -
Enoyl-[acyl-carrier-protein] reductase (NADPH) (n-C6:0) | H+ + NADPH + Trans-Hex-2-enoyl-[acyl-carrier protein] => Hexanoyl acyl carrier protein + NADP+ | cytosol | 2.3.1.86 | N134_RS05250 | -
3-hydroxyacyl-[acyl-carrier-protein] dehydratase (n-C8:0) | (R)-3-Hydroxyoctanoyl-[acyl-carrier protein] => H2O + Trans-Oct-2-enoyl-[acyl-carrier protein] | cytosol | 2.3.1.-, 2.3.1.85, 2.3.1.86, 4.2.1.58, 4.2.1.59, 4.2.1.61 | b0954_missing or N134_RS05270 | -
Enoyl-[acyl-carrier-protein] reductase (NADH) (n-C8:0) | H+ + NADH + Trans-Oct-2-enoyl-[acyl-carrier protein] => NAD+ + Octanoyl acyl carrier protein | cytosol | 2.3.1.- | N134_RS05250 | -
Enoyl-[acyl-carrier-protein] reductase (NADPH) (n-C8:0) | H+ + NADPH + Trans-Oct-2-enoyl-[acyl-carrier protein] => NADP+ + Octanoyl acyl carrier protein | cytosol | 2.3.1.86 | N134_RS05250 | -
D-alanine-D-alanine ligase (reversible) | 2 D-Alanine + ATP <=> ADP + D-Alanyl-D-alanine + H+ + Phosphate | cytosol | 6.3.2.4 | N134_RS02505 or b0092_missing | -
UDP-N-acetylmuramoyl-L-alanyl-D-glutamyl-meso-2,6-diaminopimeloyl-D-alanyl-D-alanine synthetase | D-Alanyl-D-alanine + ATP + UDP-N-acetylmuramoyl-L-alanyl-D-gamma-glutamyl-meso-2,6-diaminopimelate => ADP + H+ + Phosphate + UDP-N-acetylmuramoyl-L-alanyl-D-glutamyl-meso-2,6-diaminopimeloyl-D-alanyl-D-alanine | cytosol | 6.3.2.10 | N134_RS01230 | -
Phospho-N-acetylmuramoyl-pentapeptide-transferase (meso-2,6-diaminopimelate) | Undecaprenyl phosphate + UDP-N-acetylmuramoyl-L-alanyl-D-glutamyl-meso-2,6-diaminopimeloyl-D-alanyl-D-alanine => Undecaprenyl-diphospho-N-acetylmuramoyl-L-alanyl-D-glutamyl-meso-2,6-diaminopimeloyl-D-alanyl-D-alanine + UMP | cytosol | 2.7.8.13 | N134_RS03215 | -
UDP-N-acetylglucosamine-N-acetylmuramyl-(pentapeptide)pyrophosphoryl-undecaprenol N-acetylglucosamine transferase | UDP-N-acetyl-D-glucosamine + Undecaprenyl-diphospho-N-acetylmuramoyl-L-alanyl-D-glutamyl-meso-2,6-diaminopimeloyl-D-alanyl-D-alanine => H+ + Undecaprenyl-diphospho-N-acetylmuramoyl-(N-acetylglucosamine)-L-ala-D-glu-meso-2,6-diaminopimeloyl-D-ala-D-ala + UDP | cytosol | 2.4.1.227 | N134_RS03225 | -
Undecaprenyl-phosphate glucose phosphotransferase | Undecaprenyl phosphate + UDPglucose <=> Undecaprenol-diphosphate-glucose + UMP | cytosol | - | N134_RS07480 | -
Glucosamine-1-phosphate N-acetyltransferase | Acetyl-CoA + D-Glucosamine 1-phosphate => N-Acetyl-D-glucosamine 1-phosphate + CoA + H+ | cytosol | 2.3.1.157, 2.3.1.4 | N134_RS01110 | -
UDP-N-acetylglucosamine diphosphorylase | N-Acetyl-D-glucosamine 1-phosphate + H+ + UTP => Diphosphate + UDP-N-acetyl-D-glucosamine | cytosol | 2.7.7.23 | N134_RS01110 | -
Poly-?-1,6-N-acetyl-D-glucosamine synthase | Poly-?-1,6-N-acetyl-D-glucosamine + UDP <=> UDP-N-acetyl-D-glucosamine | cytosol | - | b1021_missing and N134_RS09775 | -
UDP-N-acetylglucosamine 2-epimerase | UDP-N-acetyl-D-glucosamine <=> UDP-N-acetyl-D-mannosamine | cytosol | 5.1.3.14 | N134_RS01615 or N134_RS07550 | -
UDP-N-acetylglucosamine 1-carboxyvinyltransferase | Phosphoenolpyruvate + UDP-N-acetyl-D-glucosamine => Phosphate + UDP-N-acetyl-3-O-(1-carboxyvinyl)-D-glucosamine | cytosol | 2.5.1.7 | N134_RS02480 or N134_RS01165 | -
UDP-N-acetylenolpyruvoylglucosamine reductase | H+ + NADPH + UDP-N-acetyl-3-O-(1-carboxyvinyl)-D-glucosamine => NADP+ + UDP-N-acetylmuramate | cytosol | 1.3.1.98 | N134_RS02105 | -
UDP-N-acetylmuramoyl-L-alanine synthetase | L-Alanine + ATP + UDP-N-acetylmuramate => ADP + H+ + Phosphate + UDP-N-acetylmuramoyl-L-alanine | cytosol | 6.3.2.8 | N134_RS06815 | -
UDP-N-acetylmuramoyl-L-alanyl-D-glutamate synthetase | ATP + D-Glutamate + UDP-N-acetylmuramoyl-L-alanine => ADP + H+ + Phosphate + UDP-N-acetylmuramoyl-L-alanyl-D-glutamate | cytosol | 6.3.2.9 | N134_RS03220 | -
UDP-N-acetylmuramoyl-L-alanyl-D-glutamyl-meso-2,6-diaminopimelate synthetase | Meso-2,6-Diaminoheptanedioate + ATP + UDP-N-acetylmuramoyl-L-alanyl-D-glutamate => ADP + H+ + Phosphate + UDP-N-acetylmuramoyl-L-alanyl-D-gamma-glutamyl-meso-2,6-diaminopimelate | cytosol | 6.3.2.13 | N134_RS10025 or N134_RS02380 | -
Glucose 1 phosphate thymidylyltransferase | DTTP + D-Glucose 1-phosphate + H+ => DTDPglucose + Diphosphate | cytosol | - | N134_RS07385 or N134_RS07440 | -
DTDPglucose 4,6-dehydratase | DTDPglucose => DTDP-4-dehydro-6-deoxy-D-glucose + H2O | cytosol | 4.2.1.46 | (N134_RS05675 or b2041_missing) or N134_RS07375 | -
DTDP-4-dehydrorhamnose 3,5-epimerase | DTDP-4-dehydro-6-deoxy-D-glucose => DTDP-4-dehydro-6-deoxy-L-mannose | cytosol | 5.1.3.13 | N134_RS07380 | -
DTDP 4 dehydrorhamnose reductase | DTDP 6 deoxy L mannose + NADP+ <=> DTDP-4-dehydro-6-deoxy-L-mannose + H+ + NADPH | cytosol | 1.1.1.133 | N134_RS07370 | -
Glucose-1-phosphate thymidylyltransferase | DTTP + D-Glucose 1-phosphate + H+ => DTDPglucose + Diphosphate | cytosol | 2.7.7.24 | N134_RS07385 or b3789_missing | -
UTP-glucose-1-phosphate uridylyltransferase (irreversible) | D-Glucose 1-phosphate + H+ + UTP <=> Diphosphate + UDPglucose | cytosol | 2.7.7.64, 2.7.7.9 | N134_RS01915 | -
Glutamine-fructose-6-phosphate transaminase | D-Fructose 6-phosphate + L-Glutamine => D-Glucosamine 6-phosphate + L-Glutamate | cytosol | 2.6.1.16 | N134_RS02140 | -
Phosphoglucosamine mutase | D-Glucosamine 1-phosphate <=> D-Glucosamine 6-phosphate | cytosol | 5.4.2.10 | N134_RS02135 | -
Glutamate racemase | D-Glutamate <=> L-Glutamate | cytosol | 5.1.1.3 | N134_RS02795 or N134_RS02570 | -
Myo-inositol 1-phosphatase | H2O + 1D-myo-Inositol 1-phosphate => Myo-Inositol + Phosphate | cytosol | 3.1.3.25 | N134_RS03455 or N134_RS07040 | -
Undecaprenyl-diphosphatase | H2O + Undecaprenyl diphosphate => H+ + Phosphate + Undecaprenyl phosphate | cytosol | - | - | -
UDPgalactopyranose mutase | UDPgalactose => UDP-D-galacto-1,4-furanose | cytosol | 5.4.99.9 | N134_RS07460 or lp_1219_missing | -
?-D-xyloside xylohydrolase | H2O + Isoprimeverose => D-Glucose + D-Xylose | cytosol | - | N134_RS05455 | -

Genes: b0954_missing, N134_RS05270, N134_RS02505, b0092_missing, N134_RS05250, N134_RS01730, N134_RS01110, N134_RS07385, N134_RS07440, b3789_missing, N134_RS01915, N134_RS02140, N134_RS02795, N134_RS02570, N134_RS03455, N134_RS07040, N134_RS03215, N134_RS02135, b1021_missing, N134_RS09775, N134_RS07380, N134_RS07370, N134_RS05675, b2041_missing, N134_RS07375, N134_RS10025, N134_RS02380, N134_RS01615, N134_RS07550, N134_RS02480, N134_RS01165, N134_RS03225, N134_RS03220, N134_RS06815, N134_RS02105, N134_RS07460, lp_1219_missing, N134_RS07480, N134_RS01230, N134_RS05455

Subsystem: Cell Envelope Biosynthesis